Galactose metabolism - Saccharolobus sp. E5-1-F
KEGG pathway sule00052
Organism: Saccharolobus sp. E5-1-F (Prokaryotes > Archaea > Thermoproteota > Saccharolobus)
The steps and any description are KEGG's general ones. This genome's genes are matched to them by orthology.
Class: Metabolism > Carbohydrate metabolism

## Galactose degradation, Leloir pathway, galactose => alpha-D-glucose-1P (module M00632, partly present)
1. D-Galactose <=> alpha-D-Galactose (R10619, EC 5.1.3.3). Catalysed by aldose 1-epimerase: GFS03_00375.
2. alpha-D-Galactose => alpha-D-Galactose 1-phosphate. Reaction R01092. No gene is listed for this step.
3. alpha-D-Galactose 1-phosphate + UDP-glucose <=> UDP-alpha-D-galactose + D-Glucose 1-phosphate. Reaction R00955. No gene is listed for this step.
4. UDP-alpha-D-galactose <=> UDP-glucose. UDP-glucose <=> UDP-alpha-D-galactose (R00291, EC 5.1.3.2). Catalysed by UDP-glucose 4-epimerase: GFS03_10815.

## Further reactions
D-Galactonate => 2-Dehydro-3-deoxy-D-galactonate. D-Galactonate <=> 2-Dehydro-3-deoxy-D-galactonate + H2O (R03033, EC 4.2.1.140). Catalysed by gluconate/galactonate dehydratase: GFS03_11775, GFS03_00750.
2-Dehydro-3-deoxy-D-galactonate => 2-Dehydro-3-deoxy-6-phospho-D-galactonate. ATP + 2-Dehydro-3-deoxy-D-galactonate <=> ADP + 2-Dehydro-3-deoxy-6-phospho-D-galactonate (R03387, EC 2.7.1.178). Catalysed by 2-dehydro-3-deoxyglucono/galactono-kinase: GFS03_11785.
2-Dehydro-3-deoxy-6-phospho-D-galactonate => D-Glyceraldehyde 3-phosphate. 2-Dehydro-3-deoxy-6-phospho-D-galactonate <=> Pyruvate + D-Glyceraldehyde 3-phosphate (R01064, EC 4.1.2.55). Catalysed by 2-dehydro-3-deoxy-phosphogluconate/2-dehydro-3-deoxy-6-phosphogalactonate aldolase: GFS03_11780.
D-Galactose => D-Galactono-1,5-lactone. D-Galactose + NADP+ <=> D-Galactono-1,5-lactone + NADPH + H+ (R01096, EC 1.1.1.359). Catalysed by aldose 1-dehydrogenase [NAD(P)+]: GFS03_11745, GFS03_12475, GFS03_12660.
D-Galactose => D-Galactono-1,5-lactone. D-Galactose + NAD+ <=> D-Galactono-1,5-lactone + NADH + H+ (R08544, EC 1.1.1.359). Catalysed by aldose 1-dehydrogenase [NAD(P)+]: GFS03_11745, GFS03_12475, GFS03_12660.
Lactose => alpha-D-Glucose + D-Galactose. Lactose + H2O <=> alpha-D-Glucose + D-Galactose (R01678, EC 3.2.1.23). Catalysed by beta-galactosidase: GFS03_12585, GFS03_04075.
Galactan => D-Galactose. Galactan + H2O <=> D-Galactose + Galactan (R01105, EC 3.2.1.23). Catalysed by beta-galactosidase: GFS03_12585, GFS03_04075.
Sucrose => D-Glucose + D-Fructose. Sucrose + H2O <=> D-Fructose + D-Glucose (R00801, EC 3.2.1.20). Catalysed by alpha-glucosidase: GFS03_12435.
D-Glucose 1-phosphate <=> alpha-D-Glucose 6-phosphate (R00959, EC 5.4.2.2). Catalysed by phosphomannomutase / phosphoglucomutase: glmM (GFS03_10580).
2-Dehydro-3-deoxy-D-galactonate => D-Glyceraldehyde. 2-Dehydro-3-deoxy-D-galactonate <=> Pyruvate + D-Glyceraldehyde (R10616, EC 4.1.2.55). Catalysed by 2-dehydro-3-deoxy-phosphogluconate/2-dehydro-3-deoxy-6-phosphogalactonate aldolase: GFS03_11780.

## Modules complete in this genome
Non-phosphorylative Entner-Doudoroff pathway, gluconate/galactonate => glycerate (M00309)
Semi-phosphorylative Entner-Doudoroff pathway, gluconate/galactonate => glycerate-3P (M00633)
